Model Exported from COBRA Toolbox (emilpaulitz/PCM): Valine, leucine and isoleucine degradation
Organism: an organism or community that the file does not name
6 reactions and 1 gene.

1. L-Leucine:2-oxoglutarate aminotransferase, EC 2.6.1.42
   alpha-Ketoglutarate, 2-Oxoglutarate + L-Leucine + 0.0861226 prot_G00881 → Glutamate + 4-Methyl-2-oxopentanoate  (chloroplast)
   Genes: ATSah_0_3G45070

2. L-Leucine:2-oxoglutarate aminotransferase (reversible), EC 2.6.1.42
   Glutamate + 4-Methyl-2-oxopentanoate + 0.148869 prot_G00881 → alpha-Ketoglutarate, 2-Oxoglutarate + L-Leucine  (chloroplast)
   Genes: ATSah_0_3G45070

3. L-Valine:2-oxoglutarate aminotransferase, EC 2.6.1.42
   alpha-Ketoglutarate, 2-Oxoglutarate + L-Valine + 0.0847222 prot_G00881 → Glutamate + 3-Methyl-2-oxobutanoate  (chloroplast)
   Genes: ATSah_0_3G45070

4. L-Valine:2-oxoglutarate aminotransferase (reversible), EC 2.6.1.42
   Glutamate + 3-Methyl-2-oxobutanoate + 0.0598898 prot_G00881 → alpha-Ketoglutarate, 2-Oxoglutarate + L-Valine  (chloroplast)
   Genes: ATSah_0_3G45070

5. L-Isoleucine:2-oxoglutarate aminotransferase, EC 2.6.1.42
   alpha-Ketoglutarate, 2-Oxoglutarate + H+, proton + L-Isoleucine + 0.0598898 prot_G00881 → Glutamate + (S)-3-Methyl-2-oxopentanoic acid  (chloroplast)
   Genes: ATSah_0_3G45070

6. L-Isoleucine:2-oxoglutarate aminotransferase (reversible), EC 2.6.1.42
   Glutamate + (S)-3-Methyl-2-oxopentanoic acid + 0.0598898 prot_G00881 → alpha-Ketoglutarate, 2-Oxoglutarate + H+, proton + L-Isoleucine  (chloroplast)
   Genes: ATSah_0_3G45070